Nucleotide interconversion in Segatella copri DSM 18205
Subsystem of Prevotella copri CB7 DSM 18205 (maitevs/proyecto_redes), a genome-scale metabolic model of Segatella copri DSM 18205. It holds 17 reactions and 18 genes.
The model file names no subsystems; reactions are grouped by the subsystem or pathway that their identifiers have in BiGG, VMH, KEGG or MetaCyc, so a group may be only a fragment of its pathway.

- ATP-energy + Deoxyguanosine => ADP + DGMP + H+ in the cytosol. ATP:Deoxyguanosine 5-Phosphotransferase, encoded by (537011_5_peg_1117 and 537011_5_peg_1118) or (537011_5_peg_1117 and 537011_5_peg_1118) or (537011_5_peg_2812 and 537011_5_peg_2813) or (537011_5_peg_2812 and 537011_5_peg_2813).
- Cytidine + ITP(3-) => CMP + H+ + IDP(3-) in the cytosol. ITPcytidine 5-phosphotransferase, encoded by 537011_5_peg_263 or 537011_5_peg_289 or 537011_5_peg_3992 or 537011_5_peg_4018.
- 2,3-cyclic UMP(1-) + H2O => 3-UMP(2-) + H+ in the cytosol. 2,3-Cyclic UMP 3-nucleotidohydrolase, encoded by 537011_5_peg_2175 or 537011_5_peg_3001.
- 2,3-Cyclic CMP + H2O => 3-cmp + H+ in the cytosol. 2,3-Cyclic CMP 3-nucleotidohydrolase, encoded by 537011_5_peg_2175 or 537011_5_peg_3001.
- 2,3-Cyclic AMP + H2O => 3-AMP(2-) + H+ in the cytosol. 2,3-Cyclic AMP 3-nucleotidohydrolase, encoded by 537011_5_peg_2175 or 537011_5_peg_3001.
- 2,3-Cyclic GMP + H2O => 3-GMP + H+ in the cytosol. 2,3-Cyclic GMP 3-nucleotidohydrolase, encoded by 537011_5_peg_2175 or 537011_5_peg_3001.
- ATP-energy + DUMP <=> ADP + DUDP in the cytosol. ATP:dUMP Phosphotransferase, encoded by 537011_5_peg_4072 or 537011_5_peg_606.
- AMP + DUTP <=> ADP + DUDP in the cytosol. Adenylate kinase (dUTP), encoded by 537011_5_peg_1705 or 537011_5_peg_4855.
- ATP-energy + DAMP(2-) <=> ADP + DADP in the cytosol. ATP:AMP Phosphotransferase Ec:2.7.4.11, encoded by 537011_5_peg_1705 or 537011_5_peg_4855.
- AMP + DATP <=> ADP + DADP in the cytosol. Adenylate kinase (dATP), encoded by 537011_5_peg_1705 or 537011_5_peg_4855.
- Cytidine + UTP => CMP + H+ + UDP in the cytosol. UTPcytidine 5-phosphotransferase, encoded by 537011_5_peg_1951 or 537011_5_peg_3589 or 537011_5_peg_4291 or 537011_5_peg_89.
- AMP + UTP <=> ADP + UDP in the cytosol. Uridine triphosphate:AMP phosphotransferase, encoded by 537011_5_peg_1705 or 537011_5_peg_4855.
- AMP + DTTP <=> ADP + DTDP in the cytosol. Adenylate kinase (dTTP), encoded by 537011_5_peg_1705 or 537011_5_peg_4855.
- AMP + CTP <=> ADP + CDP in the cytosol. Adenylate kinase (CTP), encoded by 537011_5_peg_1705 or 537011_5_peg_4855.
- AMP + DCTP <=> ADP + DCDP in the cytosol. Adenylate kinase (dCTP), encoded by 537011_5_peg_1705 or 537011_5_peg_4855.
- AMP + DGTP <=> ADP + DGDP in the cytosol. Adenylate kinase (dGTP), encoded by 537011_5_peg_1705 or 537011_5_peg_4855.
- DUMP + Reduced FMN + 5,10-Methylenetetrahydrofolate => DTMP + FMN + 5,6,7,8-Tetrahydrofolate in the cytosol. Thymidylate synthase  (Flavin-dependent) (EC 2.1.1.45), no gene assigned.

Genes: 537011_5_peg_1117, 537011_5_peg_1118, 537011_5_peg_2812, 537011_5_peg_2813, 537011_5_peg_263, 537011_5_peg_289, 537011_5_peg_3992, 537011_5_peg_4018, 537011_5_peg_2175, 537011_5_peg_3001, 537011_5_peg_4072, 537011_5_peg_606, 537011_5_peg_1705, 537011_5_peg_4855, 537011_5_peg_1951, 537011_5_peg_3589, 537011_5_peg_4291, 537011_5_peg_89